Amino Acid Metabolism in Helicobacter trogontum ATCC 700114
Subsystem of EMBL GEMs Helicobacter trogontum ATCC 700114, a genome-scale metabolic model of Helicobacter trogontum ATCC 700114. It holds 5 reactions and 5 genes.
The model file names no subsystems; reactions are grouped by the subsystem or pathway that their identifiers have in BiGG, VMH, KEGG or MetaCyc, so a group may be only a fragment of its pathway.

1. L-alanine dehydrogenase, EC 1.4.1.1
   L-Alanine + H2O + Nicotinamide adenine dinucleotide -> H+ + Nicotinamide adenine dinucleotide - reduced + Ammonium + Pyruvate  (cytosol)
   Genes: WP_034346384.1 or WP_034347659.1

2. Carboxyspermidine dehydrogenase, EC 1.5.1.43
   L-Aspartate 4-semialdehyde + H+ + Nicotinamide adenine dinucleotide phosphate - reduced + Putrescine -> H2O + Nicotinamide adenine dinucleotide phosphate + Carboxyspermidine  (cytosol)
   Genes: WP_034346596.1

3. Carboxynorspermidine decarboxylase, EC 4.1.1.96
   H+ + Carboxyspermidine -> CO2 + Spermidine  (cytosol)
   Genes: WP_081955955.1

4. Pyridoxal-5-phosphate synthase
   Glyceraldehyde 3-phosphate + L-Glutamine + Alpha-D-Ribose 5-phosphate -> L-Glutamate + H+ + 3 H2O + Phosphate + Pyridoxal 5'-phosphate  (cytosol)

5. Ornithine transacetylase, EC 2.3.1.35
   N2-Acetyl-L-ornithine + L-Glutamate <-> N-Acetyl-L-glutamate + Ornithine  (cytosol)
   Genes: WP_034344519.1

Genes: WP_034346384.1, WP_034347659.1, WP_081955955.1, WP_034346596.1, WP_034344519.1